One subsystem of 2047.689 (emmamglass/Bacterial_Pathogens_GENRE_Database), a genome-scale metabolic model of Rothia dentocariosa: 7 reactions and 7 genes.
The model file names no subsystems; reactions are grouped by the subsystem or pathway that their identifiers have in BiGG, VMH, KEGG or MetaCyc, so a group may be only a fragment of its pathway.
The model names genes by KEGG entries, such as dva:DAD186_15460. These are probably homologs, not this organism's own genes.

1. ATP:5-fluorouridine 5'-phosphotransferase, EC 2.7.1.48
   5-Fluorouridine + ATP <=> 5-Fluorouridine monophosphate + ADP + H+  (cytosol)
   Genes: dva:DAD186_15460

2. ATP:5-fluorodeoxyuridine 5'-phosphotransferase, EC 2.7.1.21
   Floxuridine + ATP <=> 5-Fluorodeoxyuridine monophosphate + ADP + H+  (cytosol)
   Genes: arh:AHiyo8_10890

3. 6-Methylthiopurine 5'-Monophosphate Ribonucleotide:Diphosphate Phospho-D-Ribosyltransferase, EC 2.4.2.8
   6-Methylmercaptopurine + PRPP <=> 6-Methylthioinosine-5'-monophosphate + PPi + H+  (cytosol)
   Genes: rdn:HMPREF0733_10720

4. 6-Thioinosine 5'-Monophosphate:Diphosphate Phospho-D-Ribosyltransferase, EC 2.4.2.8
   Mercaptopurine + PRPP <=> 6-Thioinosine 5'-monophosphate + PPi + H+  (cytosol)
   Genes: rdn:HMPREF0733_10720

5. 6-thioinosine 5'-monophosphate:NAD+ oxidoreductase, EC 1.1.1.205
   6-Thioinosine 5'-monophosphate + H2O + NAD <=> 6-Thioxanthine 5'-monophosphate + NADH + H+  (cytosol)
   Genes: rdn:HMPREF0733_10246 or mema:MMAB1_1008 or rdn:HMPREF0733_10245

6. 6-Thioxanthine 5'-Monophosphate:L-Glutamine Amido-Ligase (Amp-Forming), EC 6.3.5.2
   H2O + ATP + L-Glutamine + 6-Thioxanthine 5'-monophosphate <=> 6-Thioguanosine monophosphate + PPi + AMP + L-Glutamate + 3 H+  (cytosol)
   Genes: rdn:HMPREF0733_10234

7. 6-Thioguanosine Monophosphate:Diphosphate Phospho-D-Ribosyltransferase, EC 2.4.2.8
   Thioguanine + PRPP <=> 6-Thioguanosine monophosphate + PPi + H+  (cytosol)
   Genes: rdn:HMPREF0733_10720

Genes: dva:DAD186_15460, arh:AHiyo8_10890, rdn:HMPREF0733_10246, mema:MMAB1_1008, rdn:HMPREF0733_10245, rdn:HMPREF0733_10720, rdn:HMPREF0733_10234

Subsystem: Drug metabolism - other enzymes